fluoroacetate and fluorothreonine biosynthesis in an organism or community that the file does not name
Subsystem of Caccosoma_faecigallinarum_corn_gapFilled_adapted (ParkinsonLab/Chicken_microbiome), a genome-scale metabolic model of an organism or community that the file does not name. It holds 11 reactions and 2 genes.

reaction | equation | compartment | EC | gene rule | PMID
Adenosine:phosphate alpha-D-ribosyltransferase | Phosphate + Adenosine <=> Adenine + Ribose 1-phosphate | cytosol | 2.4.2.1 | k141_161_36099_36797 | -
Deoxyadenosine:orthophosphate ribosyltransferase | Phosphate + Deoxyadenosine <=> Adenine + deoxyribose-1-phosphate | cytosol | 2.4.2.1 | k141_161_36099_36797 | -
Deoxyguanosine:orthophosphate ribosyltransferase | Phosphate + Deoxyguanosine <=> Guanine + deoxyribose-1-phosphate | cytosol | 2.4.2.2, 2.4.2.4 | k141_161_36099_36797 or k141_215_21885_23042 | -
guanosine:phosphate alpha-D-ribosyltransferase | Phosphate + Guanosine <=> Ribose 1-phosphate + Guanine | cytosol | 2.4.2.1 | k141_161_36099_36797 | -
inosine:phosphate alpha-D-ribosyltransferase | Phosphate + Inosine <=> Ribose 1-phosphate + HYXN | cytosol | 2.4.2.1 | k141_161_36099_36797 | -
Deoxyinosine:orthophosphate ribosyltransferase | Phosphate + Deoxyinosine <=> deoxyribose-1-phosphate + HYXN | cytosol | 2.4.2.2, 2.4.2.4 | k141_161_36099_36797 or k141_215_21885_23042 | -
deoxyuridine:orthophosphate 2-deoxy-D-ribosyltransferase | Phosphate + Deoxyuridine <=> Uracil + deoxyribose-1-phosphate | cytosol | 2.4.2.2, 2.4.2.4 | k141_161_36099_36797 or k141_215_21885_23042 | -
purine-nucleoside:phosphate ribosyltransferase | Phosphate + Nebularine <=> Ribose 1-phosphate + Purine | cytosol | 2.4.2.1 | k141_161_36099_36797 | -
N-Ribosylnicotinamide:orthophosphate ribosyltransferase | Phosphate + N-Ribosylnicotinamide => H+ + Ribose 1-phosphate + Nicotinamide | cytosol | 2.4.2.1 | k141_161_36099_36797 | -
Nicotinate D-ribonucleoside:orthophosphate ribosyltransferase | Phosphate + Nicotinate D-ribonucleoside => H+ + Ribose 1-phosphate + Niacin | cytosol | 2.4.2.1 | k141_161_36099_36797 | -
Xanthosine:orthophosphate ribosyltransferase | Phosphate + Xanthosine => Ribose 1-phosphate + XAN | cytosol | 2.4.2.1 | k141_161_36099_36797 | -